Methane metabolism in Leptospira borgpetersenii serovar Hardjo-bovis (strain JB197)
Subsystem of Path2Models BMID000000140308, a genome-scale metabolic model of Leptospira borgpetersenii serovar Hardjo-bovis (strain JB197). It holds 19 reactions and 23 genes.
The model assigns no subsystems; reactions are grouped by the KEGG pathway of their KEGG reaction, so a group may be only a fragment of its pathway. Arrows are two-way because the pipeline did not curate directions.

reaction | equation | compartment | EC | gene rule | PMID
MNXR2184_i: D-fructose-1,6-bisphosphate D-glyceraldehyde-3-phosphate-lyase (glycerone-phosphate-forming) | D-fructofuranose 1,6-bisphosphate(4-) <=> D-glyceraldehyde 3-phosphate + glycerone phosphate | intracellular | 4.1.2.13 | LBJ_1098 | -
MNXR39694_i: ATP:D-fructose-6-phosphate 1-phosphotransferase | H(+) + D-fructofuranose 1,6-bisphosphate(4-) + ADP <=> ATP + beta-D-fructofuranose 6-phosphate(2-) | intracellular | 2.7.1.11 | LBJ_4094 or LBJ_1370 | -
MNXR39683_i: D-Fructose-1,6-bisphosphate 1-phosphohydrolase | H2O + D-fructofuranose 1,6-bisphosphate(4-) <=> beta-D-fructofuranose 6-phosphate(2-) + phosphate | intracellular | 3.1.3.11 | LBJ_1370 or LBJ_4094 | -
MNXR453_i: Acetate:CoA ligase (AMP-forming) | diphosphate(3-) + AMP + acetyl-CoA(4-) <=> CoA + acetate + ATP | intracellular | 6.2.1.1 | LBJ_2938 | -
MNXR3464_i: (S)-malate:NAD+ oxidoreductase | H(+) + NADH(2-) + oxaloacetate <=> NAD(+) + (S)-malate | intracellular | 1.1.1.299, 1.1.1.37, 1.1.1.38 | LBJ_1874 | -
MNXR4184_i: 3-Phospho-D-glycerate:NAD+ 2-oxidoreductase | H(+) + NADH(2-) + 3-phospho-hydroxypyruvate <=> 3-phospho-D-glycerate + NAD(+) | intracellular | 1.1.1.95 | LBJ_1496 | -
MNXR4195_i: 2-Phospho-D-glycerate 2,3-phosphomutase | 3-phospho-D-glycerate <=> 2-phospho-D-glycerate | intracellular | 5.4.2.1, 5.4.2.4 | LBJ_2872 or LBJ_4193 | -
MNXR1898_i: 2-phospho-D-glycerate hydro-lyase (phosphoenolpyruvate-forming) | H2O + phosphoenolpyruvate <=> 2-phospho-D-glycerate | intracellular | 4.2.1.11 | LBJ_1561 | -
MNXR640_i: methanol:NAD+ oxidoreductase | H(+) + NADH(2-) + formaldehyde <=> methanol + NAD(+) | intracellular | 1.1.1.244 | LBJ_1598 | -
MNXR10335_i: Methanol:oxygen oxidereductase | hydrogen peroxide + formaldehyde <=> methanol + dioxygen | intracellular | 1.1.3.13 | LBJ_1598 | -
MNXR14745_i: methanol:ferricytochrome-c oxidoreductase | 2 H(+) + 2 ferrocytochrome c + formaldehyde <=> methanol + 2 ferricytochrome c | intracellular | 1.1.2.7 | LBJ_1598 | -
MNXR32268_i: 3-Phosphoserine:2-oxoglutarate aminotransferase | 2-oxoglutarate + O-phospho-L-serine <=> 3-phospho-hydroxypyruvate + L-glutamate | intracellular | 2.6.1.52 | LBJ_2753 | -
MNXR4486_i: O-phospho-L-serine phosphohydrolase | H2O + O-phospho-L-serine <=> L-serine + phosphate | intracellular | 3.1.3.2, 3.1.3.26, 3.1.3.3, 3.1.3.8 | LBJ_1868 | -
MNXR2619_i: 5,10-Methylenetetrahydrofolate:glycine hydroxymethyltransferase | (6R)-5,10-methylenetetrahydrofolate + H2O + glycine <=> L-serine + (6S)-5,6,7,8-tetrahydrofolate | intracellular | 2.1.2.1 | LBJ_2130 or LBJ_2730 | -
MNXR18595_i: 5,10-methylenetetrahydromethanopterin:glycine hydroxymethyltransferase | H2O + glycine + 5,10-methylenetetrahydromethanopterin(3-) <=> L-serine + 5,6,7,8-tetrahydromethanopterin(3-) | intracellular | 2.1.2.-, 2.1.2.1 | LBJ_2130 | -
MNXR5465_i: L-Serine:glyoxylate aminotransferase | L-serine + glyoxylate <=> glycine + 3-hydroxypyruvate | intracellular | 2.6.1.45 | LBJ_2130 | -
MNXR4381_i: phosphate:oxaloacetate carboxy-lyase (adding phosphate;phosphoenolpyruvate-forming) | H(+) + oxaloacetate + phosphate <=> CO(2) + H2O + phosphoenolpyruvate | intracellular | 4.1.1.31 | LBJ_2789 | -
MNXR56605_i: pyruvate:ferredoxin 2-oxidoreductase (CoA-acetylating) | H(+) + CO(2) + reduced ferredoxin + acetyl-CoA(4-) <=> CoA + oxidized ferredoxin + pyruvate | intracellular | 1.2.7.-, 1.2.7.1 | LBJ_1895 or LBJ_1966 or LBJ_1967 or LBJ_1968 or LBJ_2037 or LBJ_2124 | -
MNXR4414_i: ATP:pyruvate,water phosphotransferase | H2O + pyruvate + ATP <=> 2 H(+) + AMP + phosphoenolpyruvate + phosphate | intracellular | 2.7.9.2 | LBJ_2288 or LBJ_4253 | -

Genes: LBJ_1098, LBJ_1561, LBJ_2872, LBJ_4193, LBJ_4094, LBJ_1370, LBJ_2938, LBJ_1874, LBJ_1496, LBJ_2753, LBJ_1868, LBJ_2130, LBJ_2730, LBJ_1598, LBJ_1895, LBJ_1966, LBJ_1967, LBJ_1968, LBJ_2037, LBJ_2124, LBJ_2789, LBJ_2288, LBJ_4253